Isoquinoline alkaloid biosynthesis in Bacillus cereus BDRD Cer4
Subsystem of AGORA2 Bacillus cereus BDRD Cer4, a genome-scale metabolic model of Bacillus cereus BDRD Cer4, version 2.01. It holds 3 reactions and 4 genes.

reaction | equation | compartment | EC | gene rule | PMID
SALMMT: S-Adenosyl-L-methionine:unsaturated-phospholipid methyltransferase | S-Adenosyl-L-methionine + Phospholipid olefinic fatty acid ⇌ S-Adenosyl-L-homocysteine + H+ + Phospholipid methylene fatty acid | cytosol | - | WP_001187674.1 or BCERE0015_RS07320 | -
SAMAMAMT: S-Adenosyl-L-methionine: Avermectin B2a aglycone methyltransferase | Avermectin B2a aglycone + S-Adenosyl-L-methionine ⇌ S-Adenosyl-L-homocysteine + Avermectin A2a aglycone + H+ | cytosol | - | WP_000444381.1 or BCERE0015_RS05775 | -
SAMCYSMT: S-adenosyl-L-homocysteine:Norgalanthamine N-methyltransferase | S-Adenosyl-L-methionine + Epinorgalanthamine ⇌ S-Adenosyl-L-homocysteine + Galanthamine + H+ | cytosol | - | BCERE0015_RS05775 or WP_000444381.1 | -